KBase model GCF_000334405.1: Valine, leucine and isoleucine degradation
Organism: Blattabacterium sp. (Blatta orientalis) str. Tarazona
12 reactions and 3 genes.
The model file names no subsystems; reactions are grouped by the subsystem or pathway that their identifiers have in BiGG, VMH, KEGG or MetaCyc, so a group may be only a fragment of its pathway.

1. 2-methylpropanoyl-CoA:enzyme N6-(dihydrolipoyl)lysine S-(2-methylpropanoyl)transferase, EC 2.3.1.168
   Dihydrolipoamide + Isobutyryl-CoA <=> CoA + S-(2-Methylpropionyl)-dihydrolipoamide  (cytosol)
   Genes: BLBBOR_RS00060

2. rxn07431, EC 1.2.4.4
   Lipoamide + 2-Methyl-1-hydroxypropyl-TPP <=> TPP + S-(2-Methylpropionyl)-dihydrolipoamide  (cytosol)
   Genes: BLBBOR_RS02255

3. rxn07434, EC 1.2.4.4
   TPP + H+ + 3MOP => CO2 + 2-Methyl-1-hydroxybutyl-TPP  (cytosol)
   Genes: BLBBOR_RS02255

4. rxn07435, EC 1.2.4.4
   Lipoamide + 2-Methyl-1-hydroxybutyl-TPP <=> TPP + S-(2-Methylbutanoyl)-dihydrolipoamide-E  (cytosol)
   Genes: BLBBOR_RS02255

5. rxn07433, EC 1.2.4.4
   Lipoamide + 3-Methyl-1-hydroxybutyl-TPP <=> TPP + S-(3-Methylbutanoyl)-dihydrolipoamide-E  (cytosol)
   Genes: BLBBOR_RS02255

6. rxn07430, EC 1.2.4.4
   TPP + H+ + 3-Methyl-2-oxobutanoate => CO2 + 2-Methyl-1-hydroxypropyl-TPP  (cytosol)
   Genes: BLBBOR_RS02255

7. rxn07432, EC 1.2.4.4
   TPP + H+ + 4MOP => CO2 + 3-Methyl-1-hydroxybutyl-TPP  (cytosol)
   Genes: BLBBOR_RS02255

8. 3-methylbutanoyl-CoA:enzyme N6-(dihydrolipoyl)lysine S-(3-methylbutanoyl)transferase, EC 2.3.1.168
   Dihydrolipoamide + Isovaleryl-CoA <=> CoA + S-(3-Methylbutanoyl)-dihydrolipoamide-E  (cytosol)
   Genes: BLBBOR_RS00060

9. (S)-2-methylbutanoyl-CoA:enzyme N6-(dihydrolipoyl)lysine S-(2-methylbutanoyl)transferase, EC 2.3.1.168
   Dihydrolipoamide + 2-Methylbutyryl-CoA <=> CoA + S-(2-Methylbutanoyl)-dihydrolipoamide-E  (cytosol)
   Genes: BLBBOR_RS00060

10. L-Isoleucine:2-oxoglutarate aminotransferase, EC 2.6.1.42
   2-Oxoglutarate + L-Isoleucine <=> L-Glutamate + 3MOP  (cytosol)
   Genes: BLBBOR_RS02260

11. L-Valine:2-oxoglutarate aminotransferase, EC 2.6.1.42, 2.6.1.6
   2-Oxoglutarate + L-Valine <=> L-Glutamate + 3-Methyl-2-oxobutanoate  (cytosol)
   Genes: BLBBOR_RS02260

12. L-Leucine:2-oxoglutarate aminotransferase, EC 2.6.1.42, 2.6.1.6, 2.6.1.67
   2-Oxoglutarate + L-Leucine <=> L-Glutamate + 4MOP  (cytosol)
   Genes: BLBBOR_RS02260

Genes: BLBBOR_RS02255, BLBBOR_RS00060, BLBBOR_RS02260